Nitrogen metabolism in Bifidobacteriaceae bacterium NR026
Subsystem of 2026098.4 (emmamglass/Gardnerella_Pangenome), a genome-scale metabolic model of Bifidobacteriaceae bacterium NR026. It holds 3 reactions and 6 genes.
The model file names no subsystems; reactions are grouped by the subsystem or pathway that their identifiers have in BiGG, VMH, KEGG or MetaCyc, so a group may be only a fragment of its pathway.
Gene identifiers with a prefix, such as cyp:PCC8801_1785, appear to be sequence matches in KEGG and can belong to other species.

1. reduced ferredoxin:dinitrogen oxidoreductase (ATP-hydrolysing) (rxn06874_c), EC 1.18.6.1
   N2 + 8 Reducedferredoxin + 16 H2O + 16 ATP <=> 8 Oxidizedferredoxin + H2 + 16 ADP + 16 Phosphate + 2 NH3 + 6 H+  (cytosol)
   Genes: cyp:PCC8801_1785 or mmob:F6R98_04795

2. ATP:carbamate phosphotransferase (rxn01016_c), EC 2.7.2.2
   Carbamate + ATP <=> ADP + Carbamoylphosphate  (cytosol)
   Genes: gvg:HMPREF0421_20758 or haxi:HAALTHF_04080n or gvg:HMPREF0421_20757

3. ammonium-hydroxide:NADP+ oxidoreductase (rxn14028_c), EC 1.7.1.4
   Nitrite + 3 NADH + 4 H+ => NH4OH + H2O + 3 NAD  (cytosol)
   Genes: mah:MEALZ_2286